Organism: Rattus norvegicus
Category: Metabolic

## Summary
A triglyceride (TG, triacylglycerol, TAG, or triacylglyceride) is an ester derived from glycerol and three fatty acids. Triglycerides are the main constituents of body fat in humans and other animals, as well as vegetable fat. They are also present in the blood to enable the bidirectional transference of adipose fat and blood glucose from the liver, and are a major component of human skin oils (Wikipedia). De novo biosynthesis of triglycerides is also known as the phosphatidic acid pathway, and it is mainly associated with the liver and adipose tissue. All membrane-localized enzymes are coloured dark green in the image. First, dihydroxyacetone phosphate (or glycerone phosphate) from glycolysis is used by the cytosolic enzyme glycerol-3-phosphate dehydrogenase [NAD(+)] to synthesize sn-glycerol 3-phosphate. Second, the mitochondrial outer membrane enzyme glycerol-3-phosphate acyltransferase esterifies an acyl-group to the sn-1 position of sn-glycerol 3-phosphate to form 1-acyl-sn-glycerol 3-phosphate (lysophosphatidic acid or LPA). The next three steps are localized to the endoplasmic reticulum membrane. The enzyme 1-acyl-sn-glycerol-3-phosphate acyltransferase converts LPA into phosphatidic acid (1,2-diacyl-sn-glycerol 3-phosphate) by esterifying an acyl-group to the sn-2 position of the glycerol backbone. Next, magnesium-dependent phosphatidate phosphatase catalyzes the conversion of phosphatidic acid into diacylglycerol. Last, the enzyme diacylglycerol O-acyltransferase synthesizes triacylglycerol from diacylglycerol and a fatty acyl-CoA.

## Steps
1. NADH + Dihydroxyacetone phosphate + Hydrogen Ion => NAD + Glycerol 3-phosphate; enzyme: Glycerol-3-phosphate dehydrogenase [NAD(+)], cytoplasmic (Gpd1l)
2. Decanoyl-CoA + Glycerol 3-phosphate => Coenzyme A + LPA(10:0/0:0); enzyme: Glycerol-3-phosphate acyltransferase 2, mitochondrial (Gpat2)
3. Transport: LPA(10:0/0:0) [Mitochondrial Outer Membrane] => LPA(10:0/0:0) [Endoplasmic Reticulum Membrane]
4. Anteisotridecanoyl-CoA + LPA(10:0/0:0) => Coenzyme A + PA(10:0/a-13:0); enzyme: 1-acylglycerol-3-phosphate O-acyltransferase 1
5. PA(10:0/a-13:0) + Water => DG(10:0/a-13:0/0:0) + Phosphate; enzyme: Lipin 2
6. Anteisoheptadecanoyl-CoA + DG(10:0/a-13:0/0:0) => Coenzyme A + TG(10:0/a-13:0/a-17:0); enzyme: Diacylglycerol O-acyltransferase (Dgat1)

## Linked pathways
Glycolysis via Dihydroxyacetone phosphate

## Proteins
Glycerol-3-phosphate dehydrogenase [NAD(+)] (Gpd1l, D3ZAP9); Glycerol-3-phosphate acyltransferase 2, mitochondrial (Gpat2, D3ZI76); 1-acylglycerol-3-phosphate O-acyltransferase 1; Lipin 2; Diacylglycerol O-acyltransferase 1 (Dgat1, Q9ERM3)

## Metabolites
Anteisoheptadecanoyl-CoA; Anteisotridecanoyl-CoA; Coenzyme A; DG(10:0/a-13:0/0:0); Decanoyl-CoA; Dihydroxyacetone phosphate; Glycerol 3-phosphate; Hydrogen Ion; LPA(10:0/0:0); NAD; NADH; PA(10:0/a-13:0); Phosphate; TG(10:0/a-13:0/a-17:0); Water

Pathway: De Novo Triacylglycerol Biosynthesis TG(10:0/a-13:0/a-17:0) (SMP0105067, PW106108)